L_lactis_3A (DriesClose/Validation-PaRMMoSaHN): dTMP de novo biosynthesis (mitochondrial)
Organism: an organism or community that the file does not name
10 reactions and 3 genes.

- 5-10-Methylenetetrahydrofolate + dUMP → Dihydrofolate + dTMP in the cytosol. 5,10-Methylenetetrahydrofolate:dUMP C-methyltransferase (EC 2.1.1.45), encoded by EABAIN_07955. KEGG R02101; MetaNetX MNXR104889.
- 5-10-Methylenetetrahydrofolate + dUMP + FMNH2 ⇌ H+ + FMN + Tetrahydrofolate + dTMP in the cytosol. TMDSf (EC 2.1.1.45), encoded by EABAIN_07955.
- NAD + Tetrahydrofolate ⇌ H+ + NADH + Dihydrofolate in the cytosol. 5,6,7,8-Tetrahydrofolate:NAD+ oxidoreductase (EC 1.5.1.3, 1.5.1.4), encoded by EABAIN_06130. KEGG R00936; MetaNetX MNXR97402.
- NADP + Tetrahydrofolate ⇌ H+ + NADPH + Dihydrofolate in the cytosol. 5,6,7,8-Tetrahydrofolate:NADP+ oxidoreductase (EC 1.5.1.3, 1.5.1.4), encoded by EABAIN_06130. KEGG R00939; MetaNetX MNXR97401.
- NAD + Dihydrofolate ⇌ H+ + NADH + Folate in the cytosol. Dihydrofolate:NAD+ oxidoreductase (EC 1.5.1.3, 1.5.1.4), encoded by EABAIN_06130. KEGG R02235; MetaNetX MNXR97399.
- H+ + NADPH + Folate → NADP + Dihydrofolate in the cytosol. Dihydrofolate:NADP+ oxidoreductase (EC 1.5.1.3, 1.5.1.4), encoded by EABAIN_06130. KEGG R02236; MetaNetX MNXR97400.
- 2 H+ + 2 NADPH + Folate → 2 NADP + Tetrahydrofolate in the cytosol. 5,6,7,8-tetrahydrofolate:NADP+ oxidoreductase (EC 1.5.1.3, 1.5.1.4), encoded by EABAIN_06130. KEGG R00940; MetaNetX MNXR104810.
- H2O + Glycine + 5-10-Methylenetetrahydrofolate ⇌ L-Serine + Tetrahydrofolate in the cytosol. 5,10-Methylenetetrahydrofolate:glycine hydroxymethyltransferase (EC 2.1.2.1), encoded by EABAIN_03080. KEGG R00945; MetaNetX MNXR100142.
- L-Serine + H4MPT → H2O + Glycine + 5,10-Methylenetetrahydromethanopterin in the cytosol. 5,10-methylenetetrahydromethanopterin:glycine hydroxymethyltransferase (EC 2.1.2.1), encoded by EABAIN_03080.
- 2 H+ + 2 NADH + Folate → 2 NAD + Tetrahydrofolate in the cytosol. 5,6,7,8-Tetrahydrofolate:NAD+ oxidoreductase (EC 1.5.1.3, 1.5.1.4), encoded by EABAIN_06130. KEGG R00937; MetaNetX MNXR104809.

Genes: EABAIN_06130, EABAIN_03080, EABAIN_07955